One subsystem of Path2Models BMID000000141210, a genome-scale metabolic model of Fibrobacter succinogenes (strain ATCC 19169 / S85): 1 reaction and 1 gene.
The model assigns no subsystems; reactions are grouped by the KEGG pathway of their KEGG reaction, so a group may be only a fragment of its pathway. Arrows are two-way because the pipeline did not curate directions.

1. 4-hydroxy-2-oxopentanoate pyruvate-lyase (acetaldehyde-forming), EC 4.1.3.39
   pyruvate + acetaldehyde <=> 4-hydroxy-2-oxopentanoate  (intracellular)
   Genes: Fisuc_2032

Subsystem: Dioxin degradation